Cardiolipin Biosynthesis CL(22:5(7Z,10Z,13Z,16Z,19Z)/18:1(9Z)/16:1(9Z)/18:4(6Z,9Z,12Z,15Z)) (SMP0700942)

Organism: Rattus norvegicus
Category: Metabolite Pathway / Metabolic

Summary:
Cardiolipin (CL) is an important component of the inner mitochondrial membrane where it constitutes about 20% of the total lipid composition. It is essential for the optimal function of numerous enzymes that are involved in mitochondrial energy metabolism (Wikipedia). Cardiolipin biosynthesis occurs mainly in the mitochondria, but there also exists an alternative synthesis route for CDP-diacylglycerol that takes place in the endoplasmic reticulum. This second route may supplement this pathway. All membrane-localized enzymes are coloured dark green in the image. First, dihydroxyacetone phosphate (or glycerone phosphate) from glycolysis is used by the cytosolic enzyme glycerol-3-phosphate dehydrogenase [NAD(+)] to synthesize sn-glycerol 3-phosphate. Second, the mitochondrial outer membrane enzyme glycerol-3-phosphate acyltransferase esterifies an acyl-group to the sn-1 position of sn-glycerol 3-phosphate to form 1-acyl-sn-glycerol 3-phosphate (lysophosphatidic acid or LPA). Third, the enzyme 1-acyl-sn-glycerol-3-phosphate acyltransferase converts LPA into phosphatidic acid (PA or 1,2-diacyl-sn-glycerol 3-phosphate) by esterifying an acyl-group to the sn-2 position of the glycerol backbone. PA is then transferred to the inner mitochondrial membrane to continue cardiolipin synthesis. Fourth, magnesium-dependent phosphatidate cytidylyltransferase catalyzes the conversion of PA into CDP-diacylglycerol. Fifth, CDP-diacylglycerol--glycerol-3-phosphate 3-phosphatidyltransferase synthesizes phosphatidylglycerophosphate (PGP). Sixth, phosphatidylglycerophosphatase and protein-tyrosine phosphatase dephosphorylates PGP to form phosphatidylglycerol (PG). Last, cardiolipin synthase catalyzes the synthesis of cardiolipin by transferring a phosphatidyl group from a second CDP-diacylglycerol to PG. It requires a divalent metal cation cofactor.

References:
PMID 15057822, PMID 22673903, PMID 15489334, PMID 15632090